Fatty acid biosynthesis - Burkholderia plantarii PG1
KEGG pathway bgp00061
Organism: Burkholderia plantarii PG1 (Prokaryotes > Bacteria > Betaproteobacteria > Burkholderia)
Derived from the reference map by orthology, which does not show that the pathway is active here.
Class: Metabolism > Lipid metabolism

Fatty acid biosynthesis, elongation (module M00083, complete in this genome):
(1) Acetyl-[acyl-carrier protein] + Malonyl-[acyl-carrier protein] => Acetoacetyl-[acp]. Acetyl-[acyl-carrier protein] + Malonyl-[acyl-carrier protein] <=> Acetoacetyl-[acp] + CO2 + Acyl-carrier protein (R04355, EC 2.3.1.179, 2.3.1.41). Catalysed by 3-oxoacyl-[acyl-carrier-protein] synthase I: BGL_1c12950, fabH4 (BGL_1c12990); 3-oxoacyl-[acyl-carrier-protein] synthase II: fabF1 (BGL_1c09920), BGL_1c12980, fabF2 (BGL_1c14030), BGL_1c20310, BGL_1c20320.
(2) Acetoacetyl-[acp] <=> (3R)-3-Hydroxybutanoyl-[acyl-carrier protein]. (3R)-3-Hydroxybutanoyl-[acyl-carrier protein] + NADP+ <=> Acetoacetyl-[acp] + NADPH + H+ (R04533, EC 1.1.1.100). Catalysed by 3-oxoacyl-[acyl-carrier protein] reductase: fabG1 (BGL_1c09900), fabG2 (BGL_1c12970), fabG4 (BGL_1c19530), phaB (BGL_1c20260), BGL_1c22080, BGL_1c24190, BGL_1c28130, BGL_1c29400, BGL_2c03550, fabG6 (BGL_2c14390), gdh (BGL_2c18310).
(3) (3R)-3-Hydroxybutanoyl-[acyl-carrier protein] <=> But-2-enoyl-[acyl-carrier protein]. (3R)-3-Hydroxybutanoyl-[acyl-carrier protein] <=> But-2-enoyl-[acyl-carrier protein] + H2O (R04428, EC 4.2.1.59). Catalysed by 3-hydroxyacyl-[acyl-carrier-protein] dehydratase: BGL_1c20240, fabZ (BGL_1c24500).
(4) But-2-enoyl-[acyl-carrier protein] <=> Butyryl-[acp]. Butyryl-[acp] + NAD+ <=> But-2-enoyl-[acyl-carrier protein] + NADH + H+ (R04429, EC 1.3.1.9). Catalysed by enoyl-[acyl-carrier protein] reductase / trans-2-enoyl-CoA reductase (NAD+): BGL_2c26670.
(5) Butyryl-[acp] + Malonyl-[acyl-carrier protein] => 3-Oxohexanoyl-[acp]. Butyryl-[acp] + Malonyl-[acyl-carrier protein] <=> 3-Oxohexanoyl-[acp] + CO2 + Acyl-carrier protein (R04952, EC 2.3.1.179, 2.3.1.41). Catalysed by 3-oxoacyl-[acyl-carrier-protein] synthase I: BGL_1c12950, fabH4; 3-oxoacyl-[acyl-carrier-protein] synthase II: fabF1, BGL_1c12980, fabF2, BGL_1c20310, BGL_1c20320.
(6) 3-Oxohexanoyl-[acp] <=> (3R)-3-Hydroxyhexanoyl-[acyl-carrier protein]. (3R)-3-Hydroxyhexanoyl-[acyl-carrier protein] + NADP+ <=> 3-Oxohexanoyl-[acp] + NADPH + H+ (R04953, EC 1.1.1.100). Catalysed by 3-oxoacyl-[acyl-carrier protein] reductase: fabG1, fabG2, fabG4, phaB, BGL_1c22080, BGL_1c24190, BGL_1c28130, BGL_1c29400, BGL_2c03550, fabG6, gdh.
(7) (3R)-3-Hydroxyhexanoyl-[acyl-carrier protein] <=> trans-Hex-2-enoyl-[acp]. (3R)-3-Hydroxyhexanoyl-[acyl-carrier protein] <=> trans-Hex-2-enoyl-[acp] + H2O (R04954, EC 4.2.1.59). Catalysed by 3-hydroxyacyl-[acyl-carrier-protein] dehydratase: BGL_1c20240, fabZ.
(8) trans-Hex-2-enoyl-[acp] <=> Hexanoyl-[acp]. Hexanoyl-[acp] + NAD+ <=> trans-Hex-2-enoyl-[acp] + NADH + H+ (R04955, EC 1.3.1.9). Catalysed by enoyl-[acyl-carrier protein] reductase / trans-2-enoyl-CoA reductase (NAD+): BGL_2c26670.
(9) Hexanoyl-[acp] + Malonyl-[acyl-carrier protein] => 3-Oxooctanoyl-[acp]. Hexanoyl-[acp] + Malonyl-[acyl-carrier protein] <=> 3-Oxooctanoyl-[acp] + CO2 + Acyl-carrier protein (R04957, EC 2.3.1.179, 2.3.1.41). Catalysed by 3-oxoacyl-[acyl-carrier-protein] synthase I: BGL_1c12950, fabH4; 3-oxoacyl-[acyl-carrier-protein] synthase II: fabF1, BGL_1c12980, fabF2, BGL_1c20310, BGL_1c20320.
(10) 3-Oxooctanoyl-[acp] <=> (3R)-3-Hydroxyoctanoyl-[acyl-carrier protein]. (3R)-3-Hydroxyoctanoyl-[acyl-carrier protein] + NADP+ <=> 3-Oxooctanoyl-[acp] + NADPH + H+ (R04536, EC 1.1.1.100). Catalysed by 3-oxoacyl-[acyl-carrier protein] reductase: fabG1, fabG2, fabG4, phaB, BGL_1c22080, BGL_1c24190, BGL_1c28130, BGL_1c29400, BGL_2c03550, fabG6, gdh.
(11) (3R)-3-Hydroxyoctanoyl-[acyl-carrier protein] <=> trans-Oct-2-enoyl-[acp]. (3R)-3-Hydroxyoctanoyl-[acyl-carrier protein] <=> trans-Oct-2-enoyl-[acp] + H2O (R04537, EC 4.2.1.59). Catalysed by 3-hydroxyacyl-[acyl-carrier-protein] dehydratase: BGL_1c20240, fabZ.
(12) trans-Oct-2-enoyl-[acp] <=> Octanoyl-[acp]. Octanoyl-[acp] + NAD+ <=> trans-Oct-2-enoyl-[acp] + NADH + H+ (R04958, EC 1.3.1.9). Catalysed by enoyl-[acyl-carrier protein] reductase / trans-2-enoyl-CoA reductase (NAD+): BGL_2c26670.
(13) Octanoyl-[acp] + Malonyl-[acyl-carrier protein] => 3-Oxodecanoyl-[acp]. Octanoyl-[acp] + Malonyl-[acyl-carrier protein] <=> 3-Oxodecanoyl-[acp] + CO2 + Acyl-carrier protein (R04960, EC 2.3.1.179, 2.3.1.41). Catalysed by 3-oxoacyl-[acyl-carrier-protein] synthase I: BGL_1c12950, fabH4; 3-oxoacyl-[acyl-carrier-protein] synthase II: fabF1, BGL_1c12980, fabF2, BGL_1c20310, BGL_1c20320.
(14) 3-Oxodecanoyl-[acp] <=> (3R)-3-Hydroxydecanoyl-[acyl-carrier protein]. (3R)-3-Hydroxydecanoyl-[acyl-carrier protein] + NADP+ <=> 3-Oxodecanoyl-[acp] + NADPH (R04534, EC 1.1.1.100). Catalysed by 3-oxoacyl-[acyl-carrier protein] reductase: fabG1, fabG2, fabG4, phaB, BGL_1c22080, BGL_1c24190, BGL_1c28130, BGL_1c29400, BGL_2c03550, fabG6, gdh.
(15) (3R)-3-Hydroxydecanoyl-[acyl-carrier protein] <=> trans-Dec-2-enoyl-[acp]. (3R)-3-Hydroxydecanoyl-[acyl-carrier protein] <=> trans-Dec-2-enoyl-[acp] + H2O (R04535, EC 4.2.1.59). Catalysed by 3-hydroxyacyl-[acyl-carrier-protein] dehydratase: BGL_1c20240, fabZ.
(16) trans-Dec-2-enoyl-[acp] <=> Decanoyl-[acp]. Decanoyl-[acp] + NAD+ <=> trans-Dec-2-enoyl-[acp] + NADH + H+ (R04961, EC 1.3.1.9). Catalysed by enoyl-[acyl-carrier protein] reductase / trans-2-enoyl-CoA reductase (NAD+): BGL_2c26670.
(17) Decanoyl-[acp] + Malonyl-[acyl-carrier protein] => 3-Oxododecanoyl-[acp]. Decanoyl-[acp] + Malonyl-[acyl-carrier protein] <=> 3-Oxododecanoyl-[acp] + CO2 + Acyl-carrier protein (R04963, EC 2.3.1.179, 2.3.1.41). Catalysed by 3-oxoacyl-[acyl-carrier-protein] synthase I: BGL_1c12950, fabH4; 3-oxoacyl-[acyl-carrier-protein] synthase II: fabF1, BGL_1c12980, fabF2, BGL_1c20310, BGL_1c20320.
(18) 3-Oxododecanoyl-[acp] <=> (3R)-3-Hydroxydodecanoyl-[acyl-carrier protein]. (3R)-3-Hydroxydodecanoyl-[acyl-carrier protein] + NADP+ <=> 3-Oxododecanoyl-[acp] + NADPH + H+ (R04964, EC 1.1.1.100). Catalysed by 3-oxoacyl-[acyl-carrier protein] reductase: fabG1, fabG2, fabG4, phaB, BGL_1c22080, BGL_1c24190, BGL_1c28130, BGL_1c29400, BGL_2c03550, fabG6, gdh.
(19) (3R)-3-Hydroxydodecanoyl-[acyl-carrier protein] <=> trans-Dodec-2-enoyl-[acp]. (3R)-3-Hydroxydodecanoyl-[acyl-carrier protein] <=> trans-Dodec-2-enoyl-[acp] + H2O (R04965, EC 4.2.1.59). Catalysed by 3-hydroxyacyl-[acyl-carrier-protein] dehydratase: BGL_1c20240, fabZ.
(20) trans-Dodec-2-enoyl-[acp] <=> Dodecanoyl-[acyl-carrier protein]. Dodecanoyl-[acyl-carrier protein] + NAD+ <=> trans-Dodec-2-enoyl-[acp] + NADH + H+ (R04724, EC 1.3.1.9). Catalysed by enoyl-[acyl-carrier protein] reductase / trans-2-enoyl-CoA reductase (NAD+): BGL_2c26670.
(21) Dodecanoyl-[acyl-carrier protein] + Malonyl-[acyl-carrier protein] => 3-Oxotetradecanoyl-[acp]. Dodecanoyl-[acyl-carrier protein] + Malonyl-[acyl-carrier protein] <=> 3-Oxotetradecanoyl-[acp] + CO2 + Acyl-carrier protein (R04726, EC 2.3.1.179, 2.3.1.41). Catalysed by 3-oxoacyl-[acyl-carrier-protein] synthase I: BGL_1c12950, fabH4; 3-oxoacyl-[acyl-carrier-protein] synthase II: fabF1, BGL_1c12980, fabF2, BGL_1c20310, BGL_1c20320.
(22) 3-Oxotetradecanoyl-[acp] <=> (3R)-3-Hydroxytetradecanoyl-[acyl-carrier protein]. (3R)-3-Hydroxytetradecanoyl-[acyl-carrier protein] + NADP+ <=> 3-Oxotetradecanoyl-[acp] + NADPH + H+ (R04566, EC 1.1.1.100). Catalysed by 3-oxoacyl-[acyl-carrier protein] reductase: fabG1, fabG2, fabG4, phaB, BGL_1c22080, BGL_1c24190, BGL_1c28130, BGL_1c29400, BGL_2c03550, fabG6, gdh.
(23) (3R)-3-Hydroxytetradecanoyl-[acyl-carrier protein] <=> trans-Tetradec-2-enoyl-[acp]. (3R)-3-Hydroxytetradecanoyl-[acyl-carrier protein] <=> trans-Tetradec-2-enoyl-[acp] + H2O (R04568, EC 4.2.1.59). Catalysed by 3-hydroxyacyl-[acyl-carrier-protein] dehydratase: BGL_1c20240, fabZ.
(24) trans-Tetradec-2-enoyl-[acp] <=> Tetradecanoyl-[acp]. Tetradecanoyl-[acp] + NAD+ <=> trans-Tetradec-2-enoyl-[acp] + NADH + H+ (R04966, EC 1.3.1.9). Catalysed by enoyl-[acyl-carrier protein] reductase / trans-2-enoyl-CoA reductase (NAD+): BGL_2c26670.
(25) Tetradecanoyl-[acp] + Malonyl-[acyl-carrier protein] => 3-Oxohexadecanoyl-[acp]. Tetradecanoyl-[acp] + Malonyl-[acyl-carrier protein] <=> 3-Oxohexadecanoyl-[acp] + CO2 + Acyl-carrier protein (R04968, EC 2.3.1.179, 2.3.1.41). Catalysed by 3-oxoacyl-[acyl-carrier-protein] synthase I: BGL_1c12950, fabH4; 3-oxoacyl-[acyl-carrier-protein] synthase II: fabF1, BGL_1c12980, fabF2, BGL_1c20310, BGL_1c20320.
(26) 3-Oxohexadecanoyl-[acp] <=> (3R)-3-Hydroxypalmitoyl-[acyl-carrier protein]. (3R)-3-Hydroxypalmitoyl-[acyl-carrier protein] + NADP+ <=> 3-Oxohexadecanoyl-[acp] + NADPH + H+ (R04543, EC 1.1.1.100). Catalysed by 3-oxoacyl-[acyl-carrier protein] reductase: fabG1, fabG2, fabG4, phaB, BGL_1c22080, BGL_1c24190, BGL_1c28130, BGL_1c29400, BGL_2c03550, fabG6, gdh.
(27) (3R)-3-Hydroxypalmitoyl-[acyl-carrier protein] <=> trans-Hexadec-2-enoyl-[acp]. (3R)-3-Hydroxypalmitoyl-[acyl-carrier protein] <=> trans-Hexadec-2-enoyl-[acp] + H2O (R04544, EC 4.2.1.59). Catalysed by 3-hydroxyacyl-[acyl-carrier-protein] dehydratase: BGL_1c20240, fabZ.
(28) trans-Hexadec-2-enoyl-[acp] <=> Hexadecanoyl-[acp]. Hexadecanoyl-[acp] + NAD+ <=> trans-Hexadec-2-enoyl-[acp] + NADH + H+ (R04969, EC 1.3.1.9). Catalysed by enoyl-[acyl-carrier protein] reductase / trans-2-enoyl-CoA reductase (NAD+): BGL_2c26670.

Fatty acid biosynthesis, initiation (module M00082, complete in this genome):
(1) Acetyl-CoA <=> Malonyl-CoA. ATP + Acetyl-CoA + HCO3- <=> ADP + Orthophosphate + Malonyl-CoA (R00742, EC 6.4.1.2). Catalysed by acetyl-CoA carboxylase, biotin carboxylase subunit: accC (BGL_1c04910); acetyl-CoA carboxylase carboxyl transferase subunit alpha: accA (BGL_1c25370); acetyl-CoA carboxylase carboxyl transferase subunit beta: accD (BGL_2c17990); acetyl-CoA carboxylase biotin carboxyl carrier protein: accB (BGL_1c04920).
(2) Malonyl-CoA => Malonyl-[acyl-carrier protein]. Malonyl-CoA + Acyl-carrier protein <=> CoA + Malonyl-[acyl-carrier protein] (R01626, EC 2.3.1.39). Catalysed by [acyl-carrier-protein] S-malonyltransferase: fabD (BGL_1c09890), BGL_1c12130.
(3) From the substrate of step 1: Acetyl-CoA => Acetyl-[acyl-carrier protein]. Reaction R01624. No gene is listed for this step.
(4) Acetyl-[acyl-carrier protein] + Malonyl-[acyl-carrier protein] => Acetoacetyl-[acp]. Reaction R04355 (BGL_1c12950, fabH4, fabF1, BGL_1c12980, fabF2, BGL_1c20310, BGL_1c20320), as in step 1 of module M00083.
Alternative to steps 3-4: Acetyl-CoA + Malonyl-[acyl-carrier protein] => Acetoacetyl-[acp]. Acetyl-CoA + Malonyl-[acyl-carrier protein] <=> Acetoacetyl-[acp] + CoA + CO2 (R10707, EC 2.3.1.180). Catalysed by 3-oxoacyl-[acyl-carrier-protein] synthase III: fabH1 (BGL_1c01400), fabH2 (BGL_1c01420), fabH3 (BGL_1c09880).

Further reactions:
Hexadecanoic acid => Palmitoyl-CoA. ATP + Hexadecanoic acid + CoA <=> AMP + Palmitoyl-CoA + Diphosphate (R01280, EC 6.2.1.3). Catalysed by long-chain-fatty-acid---CoA ligase: fadD (BGL_1c04380), BGL_1c16420, BGL_1c20390, lcfB (BGL_1c30650), BGL_2c00910, BGL_2c11940.
Acyl-[acyl-carrier protein] + Malonyl-[acyl-carrier protein] => 3-Oxoacyl-[acyl-carrier protein]. Acyl-[acyl-carrier protein] + Malonyl-[acyl-carrier protein] <=> 3-Oxoacyl-[acyl-carrier protein] + CO2 + Acyl-carrier protein (R02768, EC 2.3.1.179, 2.3.1.41). Catalysed by 3-oxoacyl-[acyl-carrier-protein] synthase I: BGL_1c12950, fabH4; 3-oxoacyl-[acyl-carrier-protein] synthase II: fabF1, BGL_1c12980, fabF2, BGL_1c20310, BGL_1c20320.
3-Oxoacyl-[acyl-carrier protein] <=> (3R)-3-Hydroxyacyl-[acyl-carrier protein]. (3R)-3-Hydroxyacyl-[acyl-carrier protein] + NADP+ <=> 3-Oxoacyl-[acyl-carrier protein] + NADPH + H+ (R02767, EC 1.1.1.100). Catalysed by 3-oxoacyl-[acyl-carrier protein] reductase: fabG1, fabG2, fabG4, phaB, BGL_1c22080, BGL_1c24190, BGL_1c28130, BGL_1c29400, BGL_2c03550, fabG6, gdh.
(3R)-3-Hydroxyacyl-[acyl-carrier protein] <=> trans-2,3-Dehydroacyl-[acyl-carrier protein]. (3R)-3-Hydroxyacyl-[acyl-carrier protein] <=> trans-2,3-Dehydroacyl-[acyl-carrier protein] + H2O (R10208, EC 4.2.1.59). Catalysed by 3-hydroxyacyl-[acyl-carrier-protein] dehydratase: BGL_1c20240, fabZ.
trans-2,3-Dehydroacyl-[acyl-carrier protein] <=> Acyl-[acyl-carrier protein]. Acyl-[acyl-carrier protein] + NAD+ <=> trans-2,3-Dehydroacyl-[acyl-carrier protein] + NADH + H+ (R01403, EC 1.3.1.9). Catalysed by enoyl-[acyl-carrier protein] reductase / trans-2-enoyl-CoA reductase (NAD+): BGL_2c26670.
Hexadecanoyl-[acp] + Malonyl-[acyl-carrier protein] => 3-Oxostearoyl-[acp]. Hexadecanoyl-[acp] + Malonyl-[acyl-carrier protein] <=> 3-Oxostearoyl-[acp] + Acyl-carrier protein + CO2 (R07762, EC 2.3.1.179, 2.3.1.41). Catalysed by 3-oxoacyl-[acyl-carrier-protein] synthase I: BGL_1c12950, fabH4; 3-oxoacyl-[acyl-carrier-protein] synthase II: fabF1, BGL_1c12980, fabF2, BGL_1c20310, BGL_1c20320.
3-Oxostearoyl-[acp] <=> (3R)-3-Hydroxyoctadecanoyl-[acyl-carrier protein]. 3-Oxostearoyl-[acp] + NADPH + H+ <=> (3R)-3-Hydroxyoctadecanoyl-[acyl-carrier protein] + NADP+ (R07763, EC 1.1.1.100). Catalysed by 3-oxoacyl-[acyl-carrier protein] reductase: fabG1, fabG2, fabG4, phaB, BGL_1c22080, BGL_1c24190, BGL_1c28130, BGL_1c29400, BGL_2c03550, fabG6, gdh.
(3R)-3-Hydroxyoctadecanoyl-[acyl-carrier protein] <=> (2E)-Octadecenoyl-[acp]. (3R)-3-Hydroxyoctadecanoyl-[acyl-carrier protein] <=> (2E)-Octadecenoyl-[acp] + H2O (R07764, EC 2.3.1.-, 4.2.1.-). Catalysed by 3-hydroxyacyl-[acyl-carrier-protein] dehydratase: BGL_1c20240, fabZ.
Long-chain fatty acid => Long-chain acyl-CoA. ATP + Long-chain fatty acid + CoA <=> AMP + Diphosphate + Long-chain acyl-CoA (R00390, EC 6.2.1.3). Catalysed by long-chain-fatty-acid---CoA ligase: fadD, BGL_1c16420, BGL_1c20390, lcfB, BGL_2c00910, BGL_2c11940.

Other genes on the map:
BGL_1c01410: putative acyl carrier protein [K02078]
acpP (BGL_1c09910): acyl carrier protein AcpP [K02078]
BGL_1c12860: putative acyl-carrier-protein [K02078]
BGL_1c12870: phosphopantetheine-binding protein [K02078]
BGL_1c20230: hypothetical protein [K02078]

Modules complete in this genome:
beta-Oxidation, acyl-CoA synthesis (M00086)
Fatty acid biosynthesis, initiation (M00082)
Fatty acid biosynthesis, elongation (M00083)
